One subsystem of Escherichia coli str. K-12 substr. MG1655 merged with RP_model_1_1 (brsynth/rptools), a genome-scale metabolic model of Escherichia coli K-12: 5 reactions and 5 genes.
The model file names no subsystems; reactions are grouped by the subsystem or pathway that their identifiers have in BiGG, VMH, KEGG or MetaCyc, so a group may be only a fragment of its pathway.

1. R42D0EFCB, EC 1.1.1.94
   H(+) + NADPH + dihydroxyacetone phosphate <-> NADP(+) + sn-glycerol 3-phosphate  (cytoplasm)
   Genes: GPDA_ECOLI
   Rhea 11096, 11097; KEGG R00844; MetaNetX MNXR99877

2. R7B66ACDC, EC 2.8.1.1
   hydrogen cyanide + thiosulfate -> 2 H(+) + sulfite + thiocyanate  (periplasmic space)
   Genes: PSPE_ECOLI
   Rhea 16881, 16882; KEGG R01931; MetaNetX MNXR138187

3. R923AD9F1, EC 2.7.1.30
   ATP + glycerol -> H(+) + sn-glycerol 3-phosphate + ADP  (cytoplasm)
   Genes: GLPK_ECOLI
   Rhea 21644, 21645; KEGG R00847; MetaNetX MNXR100348

4. RA6043DA1, EC 2.8.1.1
   hydrogen cyanide + thiosulfate -> 2 H(+) + sulfite + thiocyanate  (cytoplasm)
   Genes: GLPE_ECOLI
   Rhea 16881, 16882; KEGG R01931; MetaNetX MNXR138187

5. RF8D2DD68, EC 1.1.1.6
   NAD(+) + glycerol -> H(+) + NADH + dihydroxyacetone  (cytoplasm)
   Genes: GLDA_ECOLI
   Rhea 13769, 13770; KEGG R01034; MetaNetX MNXR100326

Subsystem: seed:Glycerol and Glycerol-3-phosphate Uptake and Utilization/Glycerol3P to GlyceroneP